SRR9219911.asm1 (Gibbons-Lab/2021_microbiome_course_data): Purine metabolism
Organism: an organism or community that the file does not name
16 reactions and 12 genes.
The model file names no subsystems; reactions are grouped by the subsystem or pathway that their identifiers have in BiGG, VMH, KEGG or MetaCyc, so a group may be only a fragment of its pathway.

1. DGTP:pyruvate 2-O-phosphotransferase, cytosol (AGPOP), EC 2.7.1.40
   DGDP + H+ + Phosphoenolpyruvate -> DGTP + Pyruvate  (cytosol)
   Genes: k141_38_13

2. Allantoin transport in via proton symport (ALLTNt2r)
   Allantoin [extracellular space] + H+ [extracellular space] -> Allantoin [cytosol] + H+ [cytosol]
   Genes: k141_18_23

3. ANTDR
   ATP + Reduced FMN -> DATP + FMN C17H19N4O9P + H2O  (cytosol)
   Genes: k141_33_41

4. AP3S
   ADP + ATP + 4 H+ -> P1,P3-Bis(5-adenosyl) triphosphate + Diphosphate  (cytosol)
   Genes: k141_24_1

5. TPHAP
   H2O + P1,P3-Bis(5-adenosyl) triphosphate -> ADP + AMP + 5 H+  (cytosol)

6. ATAH_1
   Allantoate + H2O <-> (-)-Ureidoglycolate + Urea  (cytosol)
   Genes: k141_22_31

7. Deoxyadenosine kinase (DADNK), EC 2.7.1.145, 2.7.1.74, 2.7.1.76
   ATP + Deoxyadenosine -> ADP + DAMP + H+  (cytosol)
   Genes: k141_16_256

8. Deoxyguanosine kinase (DGNSK), EC 2.7.1.113, 2.7.1.145, 2.7.1.74
   ATP + Deoxyguanosine -> ADP + DGMP + H+  (cytosol)
   Genes: k141_15_100 or k141_16_256

9. GDPDPKE
   ATP + GTP + 6 H+ -> AMP + PppGpp  (cytosol)
   Genes: k141_20_23 or k141_35_383

10. GDTPR
   H2O + PppGpp -> 8 H+ + Phosphate + Guanosine 3',5'-bis(diphosphate)  (cytosol)
   Genes: k141_35_383

11. PPGPPDPE
   H2O + PppGpp -> GTP + 7 H+ + Diphosphate  (cytosol)
   Genes: k141_20_23

12. Ribosylpyrimidine nucleosidase (GNNUC), EC 3.2.2.1, 3.2.2.8
   Guanosine + H2O -> Guanine + D-Ribose  (cytosol)
   Genes: k141_17_19 or k141_35_308

13. Nucleoside diphosphate kinase  ATPIDP (NDPK9), EC 2.7.4.6
   ATP + IDP <-> ADP + ITP  (cytosol)
   Genes: k141_38_3

14. R1PI
   2-Deoxy-D-ribose 1-phosphate + 2 H+ <-> 2-deoxy-alpha-D-ribose 1-phosphate  (cytosol)

15. RNTR2_2
   Reduced FMN + GTP -> DGTP + FMN C17H19N4O9P + H2O  (cytosol)
   Genes: k141_33_41

16. DATP:pyruvate O2-phosphotransferase Purine metabolism EC:2.7.1.40 (r0280)
   DADP + H+ + Phosphoenolpyruvate -> DATP + Pyruvate  (cytosol)
   Genes: k141_38_13

Genes: k141_38_13, k141_18_23, k141_33_41, k141_24_1, k141_22_31, k141_16_256, k141_15_100, k141_20_23, k141_35_383, k141_17_19, k141_35_308, k141_38_3